One subsystem of 47770.632 (emmamglass/ProbioticsAndWomensHealth), a genome-scale metabolic model of Lactobacillus crispatus: 14 reactions and 16 genes.
The model file names no subsystems; reactions are grouped by the subsystem or pathway that their identifiers have in BiGG, VMH, KEGG or MetaCyc, so a group may be only a fragment of its pathway.
Gene identifiers with a prefix, such as lcr:LCRIS_00748, appear to be sequence matches in KEGG and can belong to other species.

1. L-Cysteine Hydrogen-Sulfide-Lyase (Deaminating; Pyruvate-Forming), EC 4.1.99.1, 4.4.1.1, 4.4.1.28
   L-Cysteine + H2O → Pyruvate + H2S + NH3 + H+  (cytosol)
   Genes: lcr:LCRIS_00748 or fpe:Ferpe_0257

2. L-Cystine L-Cysteine-Lyase (Deaminating), EC 4.4.1.1, 4.4.1.8
   L-Cystine + H2O ⇌ Thiocysteine + NH3 + Pyruvate  (cytosol)
   Genes: lcr:LCRIS_00748 or fpe:Ferpe_0257

3. Beta-cystathionase, EC 4.4.1.8
   (2R)-2-azaniumyl-4-{[(2R)-2-azaniumyl-2-carboxylatoethyl]sulfanyl}butanoate + H2O → Homocysteine + NH3 + Pyruvate  (cytosol)
   Genes: lcr:LCRIS_00748 or fpe:Ferpe_0257

4. S-Adenosyl-L-methionine:L-homocysteine S-methyltransferase, EC 2.1.1.10
   S-Adenosyl-L-methionine + Homocysteine → S-Adenosyl-homocysteine + L-Methionine + H+  (cytosol)
   Genes: lcr:LCRIS_01078

5. S-Adenosyl-L-homocysteine homocysteinylribohydrolase, EC 3.2.2.9
   H2O + S-Adenosyl-homocysteine ⇌ S-Ribosylhomocysteine + Adenine  (cytosol)
   Genes: lcr:LCRIS_00839

6. 5'-methylthioadenosine nucleosidase, EC 3.2.2.16, 3.2.2.9
   5-Methylthioadenosine + H2O ⇌ 5-Methylthio-D-ribose + Adenine  (cytosol)
   Genes: lcr:LCRIS_00839

7. DNA (cytosine-5-)-methyltransferase, EC 2.1.1.37
   DNA cytosine + S-Adenosyl-L-methionine ⇌ DNA 5-methylcytosine + S-Adenosyl-homocysteine + H+  (cytosol)
   Genes: dsw:QR90_05065

8. 2-keto-4-methylthiobutyrate transamination, EC 2.6.1.5, 2.6.1.57
   4-methylthio 2-oxobutyrate + L-Glutamate ⇌ L-Methionine + 2-Oxoglutarate  (cytosol)
   Genes: mdv:C5Q96_00430

9. L-methionine:oxidized-thioredoxin S-oxidoreductase, EC 1.8.4.13, 1.8.4.14
   H2O + L-Methionine + trdox ⇌ L-Methionine S-oxide + trdrd  (cytosol)
   Genes: lcr:LCRIS_00289

10. Methionine Adenosyltransferase, EC 2.5.1.6
   H2O + ATP + L-Methionine → Phosphate + PPi + S-Adenosyl-L-methionine + H+  (cytosol)
   Genes: lcr:LCRIS_01647

11. 5-Methyltetrahydrofolate:L-homocysteine S-methyltransferase, EC 2.1.1.13
   5-Methyltetrahydrofolate + Homocysteine ⇌ L-Methionine + Tetrahydrofolate  (cytosol)
   Genes: daa:AKL17_2636

12. Serine Acetyltransferase, EC 2.3.1.30
   Acetyl-CoA + L-Serine ⇌ CoA + O-Acetyl-L-serine  (cytosol)
   Genes: mem:Memar_0453 or mpl:Mpal_1220

13. 3-Mercaptolactate:NAD+ oxidoreductase, EC 1.1.1.27
   3-Mercaptolactate + NAD ⇌ Mercaptopyruvate + NADH + H+  (cytosol)
   Genes: lcr:LCRIS_00274 or lcr:LCRIS_01483 or lcr:LCRIS_00963

14. L-Serine hydro-lyase (deaminating), EC 4.3.1.17
   L-Serine ⇌ Dehydroalanine + H2O  (cytosol)
   Genes: lcr:LCRIS_01380 or lcr:LCRIS_01381

Subsystem: Cysteine and methionine metabolism